Prevotella_pallens_ATCC_700821 (opencobra/cobratoolbox): Arginine and Proline Metabolism
Organism: Prevotella pallens ATCC 700821
12 reactions and 7 genes.

reaction | equation | compartment | EC | gene rule | PMID
1-Pyrroline-4-hydroxy-2-carboxylate aminohydrolase (decyclizing) | H2O + H+ + 1-Pyrroline-4-hydroxy-2-carboxylate <=> Ammonium + 2,5-Dioxopentanoate | cytosol | - | g.28900.CDS.826 | -
5-deoxyadenosine nuclosidase | H2O + 5-Deoxyadenosine => 5-deoxyribose + Adenine | cytosol | - | - | -
N-acetylornithine carbamoyltransferase | Carbamoyl phosphate + N(2)-acetyl-L-ornithine => phosphate + N-Acetyl-L-citrulline | cytosol | - | g.28900.CDS.1203 | -
arginine decarboxylase | H+ + L-argininium(1+) => CO2 + agmatinium(2+) | cytosol | 4.1.1.19 | g.28900.CDS.1068 | -
Agmantine deiminase | H2O + agmatinium(2+) => Ammonium + N-Carbamoylputrescine | cytosol | - | g.28900.CDS.1875 | -
gamma-glutamyl-gamma aminobutyric acid dehydrogenase | H2O + NADP+ + gamma-glutamyl-gamma-butyraldehyde <=> 2 H+ + NADPH + gamma-glutamyl-gamma aminobutyric acid | cytosol | 1.2.1.- | g.28900.CDS.631 | -
Gamma-glutamyl-gamma aminobutyric acid dehydrogenase, NAD | H2O + NAD+ + gamma-glutamyl-gamma-butyraldehyde <=> 2 H+ + NADH + gamma-glutamyl-gamma aminobutyric acid | cytosol | - | g.28900.CDS.631 | -
methylthioadenosine nucleosidase | H2O + 5-Methylthioadenosine => Adenine + 5-Methylthio-D-ribose | cytosol | 3.2.2.16, 3.2.2.9 | g.28900.CDS.1560 and g.28900.CDS.1560 | -
urease | H2O + 2 H+ + Urea => 2 Ammonium + CO2 | cytosol | 3.5.1.5 | g.28900.CDS.1581 | -
putative succinylornthine synthesis (hypothetical reaction) | Succinate + Ornithine => H2O + N2-Succinyl-L-ornithine | cytosol | - | - | -
N-succinyl-L-ornithine transcarbamylase | Carbamoyl phosphate + N2-Succinyl-L-ornithine => phosphate + N-succinyl-L-citrulline | cytosol | - | - | -
N-succinyl-L-citrulline desuccinylase (spontaneous) | H2O + N-succinyl-L-citrulline => H+ + Succinate + L-citrulline | cytosol | - | - | -

Genes: g.28900.CDS.826, g.28900.CDS.1203, g.28900.CDS.1875, g.28900.CDS.1068, g.28900.CDS.631, g.28900.CDS.1560, g.28900.CDS.1581